# Sphingolipid metabolism - Actinobacillus pleuropneumoniae AP76 (serotype 7)
KEGG pathway apa00600
Organism: Actinobacillus pleuropneumoniae AP76 (serotype 7) (Prokaryotes > Bacteria > other Gammaproteobacteria > Actinobacillus)
Genes are placed on KEGG's reference pathway by orthology. The organism may not use every step.
Class: Metabolism > Lipid metabolism

## Reactions
* Lactosylceramide => Glucosylceramide. Lactosylceramide + H2O <=> Glucosylceramide + D-Galactose (R03355, EC 3.2.1.23). Catalysed by beta-galactosidase: lacZ (APP7_1050).
* Gangliotriaosylceramide-II3 sulfate => Lactosylceramide sulfate. Gangliotriaosylceramide-II3 sulfate + H2O <=> Lactosylceramide sulfate + N-Acetyl-D-galactosamine (R12963, EC 3.2.1.52). Catalysed by hexosaminidase: APP7_1152.
* Globoside => alpha-D-Galactosyl-(1->4)-beta-D-galactosyl-(1->4)-beta-D-glucosyl-(1<->1)-ceramide. alpha-D-Galactosyl-(1->4)-beta-D-galactosyl-(1->4)-beta-D-glucosyl-(1<->1)-ceramide + N-Acetyl-D-galactosamine <=> Globoside + H2O (R04184, EC 3.2.1.52). Catalysed by hexosaminidase: APP7_1152.
* N-Acetyl-D-galactosaminyl-(N-acetylneuraminyl)-D-galactosyl-D-glucosylceramide => GM3. N-Acetyl-D-galactosaminyl-(N-acetylneuraminyl)-D-galactosyl-D-glucosylceramide + H2O <=> GM3 + N-Acetyl-D-galactosamine (R04586, EC 3.2.1.52). Catalysed by hexosaminidase: APP7_1152.
* GA2 => Lactosylceramide. GA2 + H2O <=> Lactosylceramide + N-Acetyl-D-galactosamine (R03492, EC 3.2.1.52). Catalysed by hexosaminidase: APP7_1152.
